# Biosynthesis of cofactors - Arcobacter suis (part 2 of 2)
KEGG pathway asui01240
Organism: Arcobacter suis (Prokaryotes > Bacteria > Campylobacterota > Arcobacter)
The steps and any description are KEGG's general ones. This genome's genes are matched to them by orthology.

## Cobalamin biosynthesis, cobyrinate a,c-diamide => cobalamin (module M00122, partly present)
(4) Adenosyl cobinamide => Adenosyl cobinamide phosphate. Adenosyl cobinamide + ATP <=> Adenosyl cobinamide phosphate + ADP (R05221, EC 2.7.1.156). Catalysed by adenosylcobinamide kinase / adenosylcobinamide-phosphate guanylyltransferase: cobU (ASUIS_2420). Alternatively: Adenosyl cobinamide + GTP <=> Adenosyl cobinamide phosphate + GDP (R06558, EC 2.7.1.156). Catalysed by adenosylcobinamide kinase / adenosylcobinamide-phosphate guanylyltransferase: cobU.
- Alternative to steps 3-4: Adenosyl cobyrinate hexaamide => Adenosyl cobinamide phosphate. Adenosyl cobyrinate hexaamide + D-1-Aminopropan-2-ol O-phosphate + ATP <=> Adenosyl cobinamide phosphate + ADP + Orthophosphate (R06529, EC 6.3.1.10). Catalysed by adenosylcobinamide-phosphate synthase: cbiB.
(5) Adenosyl cobinamide phosphate => Adenosine-GDP-cobinamide. Adenosyl cobinamide phosphate + GTP <=> Adenosine-GDP-cobinamide + Diphosphate (R05222, EC 2.7.7.62). Catalysed by adenosylcobinamide kinase / adenosylcobinamide-phosphate guanylyltransferase: cobU.
(6) New starting compound: Dimethylbenzimidazole => N1-(5-Phospho-alpha-D-ribosyl)-5,6-dimethylbenzimidazole. Reaction R04148. No gene is listed for this step.
(7) N1-(5-Phospho-alpha-D-ribosyl)-5,6-dimethylbenzimidazole => alpha-Ribazole. Reaction R04594. No gene is listed for this step.
(8) Adenosine-GDP-cobinamide + alpha-Ribazole => Cobamide coenzyme. Cobamide coenzyme + GMP <=> Adenosine-GDP-cobinamide + alpha-Ribazole (R05223, EC 2.7.8.26). Catalysed by adenosylcobinamide-GDP ribazoletransferase: cobS (ASUIS_2419).

## Cobalamin biosynthesis, aerobic, uroporphyrinogen III => precorrin 2 => cobyrinate a,c-diamide (module M00925, partly present)
(1) Uroporphyrinogen III => Precorrin 2. Reaction R03194 (cysG1, cysG2), as in step 1 of module M00924.
(2) Precorrin 2 => Precorrin 3A. S-Adenosyl-L-methionine + Precorrin 2 <=> S-Adenosyl-L-homocysteine + Precorrin 3A + H+ (R03948, EC 2.1.1.130). Catalysed by precorrin-2/cobalt-factor-2 C20-methyltransferase: cbiL.
(3) Precorrin 3A => Precorrin 3B. Reaction R05217. No gene is listed for this step.
(4) Precorrin 3B => Precorrin 4. S-Adenosyl-L-methionine + Precorrin 3B <=> S-Adenosyl-L-homocysteine + Precorrin 4 (R05180, EC 2.1.1.131). Catalysed by precorrin-3B C17-methyltransferase / cobalt-factor III methyltransferase: cbiH.
(5) Precorrin 4 => Precorrin 5. S-Adenosyl-L-methionine + Precorrin 4 <=> S-Adenosyl-L-homocysteine + Precorrin 5 (R05181, EC 2.1.1.133). Catalysed by precorrin-4/cobalt-precorrin-4 C11-methyltransferase: cbiF.
(6) Precorrin 5 => Precorrin 6X. Reaction R05219. No gene is listed for this step.
(7) Precorrin 6X => Precorrin 6Y. Reaction R05150. No gene is listed for this step.
(8) Precorrin 6Y => Precorrin 8X. 2 S-Adenosyl-L-methionine + Precorrin 6Y <=> 2 S-Adenosyl-L-homocysteine + Precorrin 8X + CO2 (R05149, EC 2.1.1.132). Catalysed by precorrin-6B C5,15-methyltransferase / cobalt-precorrin-6B C5,C15-methyltransferase: cbiET.
(9) Precorrin 8X <=> Hydrogenobyrinate (R05177, EC 5.4.99.61). Catalysed by precorrin-8X/cobalt-precorrin-8 methylmutase: cbiC.
(10) Hydrogenobyrinate => Hydrogenobyrinate a,c diamide. Hydrogenobyrinate + 2 L-Glutamine + 2 ATP + 2 H2O <=> Hydrogenobyrinate a,c diamide + 2 Orthophosphate + 2 L-Glutamate + 2 ADP (R05224, EC 6.3.5.9). Catalysed by cobyrinic acid a,c-diamide synthase: cbiA.
(11) Hydrogenobyrinate a,c diamide => Cob(II)yrinate a,c diamide. Reaction R05227. No gene is listed for this step.

## Thiamine biosynthesis, prokaryotes, AIR (+ DXP/tyrosine) => TMP/TPP (module M00127, partly present)
(1) Sulfur-carrier protein => Adenylyl-[sulfur-carrier protein]. Reaction R07459. No gene is listed for this step.
(2) Adenylyl-[sulfur-carrier protein] => Thiocarboxy-[sulfur-carrier protein]. [Enzyme]-S-sulfanylcysteine + Adenylyl-[sulfur-carrier protein] + Reduced acceptor <=> AMP + Thiocarboxy-[sulfur-carrier protein] + [Enzyme]-cysteine + Acceptor (R07461, EC 2.8.1.4). Catalysed by tRNA uracil 4-sulfurtransferase: thiI (ASUIS_1091).
(3) New starting compound: L-Tyrosine => Iminoglycine. Reaction R10246. No gene is listed for this step.
(4) 1-Deoxy-D-xylulose 5-phosphate + Iminoglycine + Thiocarboxy-[sulfur-carrier protein] => 2-[(2R,5Z)-2-Carboxy-4-methylthiazol-5(2H)-ylidene]ethyl phosphate. 1-Deoxy-D-xylulose 5-phosphate + Iminoglycine + Thiocarboxy-[sulfur-carrier protein] <=> 2-[(2R,5Z)-2-Carboxy-4-methylthiazol-5(2H)-ylidene]ethyl phosphate + Sulfur-carrier protein + 2 H2O (R10247, EC 2.8.1.10). Catalysed by thiazole synthase: thiG (ASUIS_0222).
(5) 2-[(2R,5Z)-2-Carboxy-4-methylthiazol-5(2H)-ylidene]ethyl phosphate => 2-(2-Carboxy-4-methylthiazol-5-yl)ethyl phosphate. Reaction R09977. No gene is listed for this step.
(6) New starting compound: Aminoimidazole ribotide => 4-Amino-2-methyl-5-(phosphooxymethyl)pyrimidine. Aminoimidazole ribotide + S-Adenosyl-L-methionine <=> 4-Amino-2-methyl-5-(phosphooxymethyl)pyrimidine + 5'-Deoxyadenosine + L-Methionine + Formate + CO (R03472, EC 4.1.99.17). Catalysed by phosphomethylpyrimidine synthase: thiC (ASUIS_0151).
(7) 4-Amino-2-methyl-5-(phosphooxymethyl)pyrimidine => 4-Amino-5-hydroxymethyl-2-methylpyrimidine diphosphate. ATP + 4-Amino-2-methyl-5-(phosphooxymethyl)pyrimidine <=> ADP + 4-Amino-5-hydroxymethyl-2-methylpyrimidine diphosphate (R04509, EC 2.7.4.7). Catalysed by hydroxymethylpyrimidine/phosphomethylpyrimidine kinase: thiD (ASUIS_2016).
(8) 4-Amino-5-hydroxymethyl-2-methylpyrimidine diphosphate + 2-(2-Carboxy-4-methylthiazol-5-yl)ethyl phosphate => Thiamin monophosphate. 4-Amino-5-hydroxymethyl-2-methylpyrimidine diphosphate + 2-(2-Carboxy-4-methylthiazol-5-yl)ethyl phosphate <=> Thiamin monophosphate + Diphosphate + CO2 (R10712, EC 2.5.1.3). Catalysed by thiamine-phosphate pyrophosphorylase: thiE (ASUIS_0569), ASUIS_2295.
(9) Thiamin monophosphate => Thiamin diphosphate. ATP + Thiamin monophosphate <=> ADP + Thiamin diphosphate (R00617, EC 2.7.4.16). Catalysed by thiamine-monophosphate kinase: thiL (ASUIS_0867).

## De novo pyrimidine biosynthesis, glutamine (+ PRPP) => UMP (module M00051, partly present)
(1) L-Glutamine => Carbamoyl phosphate. 2 ATP + L-Glutamine + HCO3- + H2O <=> 2 ADP + Orthophosphate + L-Glutamate + Carbamoyl phosphate (R00575, EC 6.3.5.5). Catalysed by carbamoyl-phosphate synthase large subunit: carB (ASUIS_1538); carbamoyl-phosphate synthase small subunit: carA (ASUIS_0145).
(2) Carbamoyl phosphate => N-Carbamoyl-L-aspartate. Carbamoyl phosphate + L-Aspartate <=> Orthophosphate + N-Carbamoyl-L-aspartate (R01397, EC 2.1.3.2). Catalysed by aspartate carbamoyltransferase catalytic subunit: pyrB (ASUIS_0335).
(3) N-Carbamoyl-L-aspartate => (S)-Dihydroorotate. (S)-Dihydroorotate + H2O <=> N-Carbamoyl-L-aspartate (R01993, EC 3.5.2.3). Catalysed by dihydroorotase: pyrC (ASUIS_0275).
(4) (S)-Dihydroorotate => Orotate. (S)-Dihydroorotate + Quinone <=> Orotate + Hydroquinone (R01868, EC 1.3.5.2). Catalysed by dihydroorotate dehydrogenase: pyrD (ASUIS_1697).
(5) Orotate + 5-Phospho-alpha-D-ribose 1-diphosphate => Orotidine 5'-phosphate. Orotidine 5'-phosphate + Diphosphate <=> Orotate + 5-Phospho-alpha-D-ribose 1-diphosphate (R01870, EC 2.4.2.10). Catalysed by orotate phosphoribosyltransferase: pyrE (ASUIS_2554).
(6) Orotidine 5'-phosphate => UMP. Orotidine 5'-phosphate <=> UMP + CO2 (R00965, EC 4.1.1.23). Catalysed by orotidine-5'-phosphate decarboxylase: pyrF (ASUIS_2106).

## Pantothenate biosynthesis, valine/L-aspartate => pantothenate (module M00119, partly present)
(1) L-Valine <=> 3-Methyl-2-oxobutanoic acid. L-Valine + 2-Oxoglutarate <=> 3-Methyl-2-oxobutanoic acid + L-Glutamate (R01214, EC 2.6.1.42). Catalysed by branched-chain amino acid aminotransferase: ilvE (ASUIS_0156).
(2) 3-Methyl-2-oxobutanoic acid => 2-Dehydropantoate. 5,10-Methylenetetrahydrofolate + 3-Methyl-2-oxobutanoic acid + H2O <=> Tetrahydrofolate + 2-Dehydropantoate (R01226, EC 2.1.2.11). Catalysed by 3-methyl-2-oxobutanoate hydroxymethyltransferase: panB (ASUIS_2538).
(3) 2-Dehydropantoate => (R)-Pantoate. Reaction R02472. No gene is listed for this step.
(4) New starting compound: L-Aspartate => beta-Alanine. L-Aspartate <=> beta-Alanine + CO2 (R00489, EC 4.1.1.11). Catalysed by aspartate 1-decarboxylase: panD (ASUIS_0548).
(5) (R)-Pantoate + beta-Alanine => Pantothenate. ATP + (R)-Pantoate + beta-Alanine <=> AMP + Diphosphate + Pantothenate (R02473, EC 6.3.2.1). Catalysed by pantoate--beta-alanine ligase: panC (ASUIS_0291).

## Pyridoxal phosphate biosynthesis, erythrose-4P => pyridoxal-P (module M00124, partly present)
(1) D-Erythrose 4-phosphate <=> 4-Phospho-D-erythronate. Reaction R01825. No gene is listed for this step.
(2) 4-Phospho-D-erythronate <=> 2-Oxo-3-hydroxy-4-phosphobutanoate. Reaction R04210. No gene is listed for this step.
(3) 2-Oxo-3-hydroxy-4-phosphobutanoate <=> O-Phospho-4-hydroxy-L-threonine. Reaction R05085. No gene is listed for this step.
(4) O-Phospho-4-hydroxy-L-threonine => 2-Amino-3-oxo-4-phosphonooxybutyrate. O-Phospho-4-hydroxy-L-threonine + NAD+ <=> 2-Amino-3-oxo-4-phosphonooxybutyrate + NADH + H+ (R05681, EC 1.1.1.262). Catalysed by 4-hydroxythreonine-4-phosphate dehydrogenase: pdxA (ASUIS_0747).
(5) 2-Amino-3-oxo-4-phosphonooxybutyrate => 3-Amino-2-oxopropyl phosphate. 2-Amino-3-oxo-4-phosphonooxybutyrate <=> 3-Amino-2-oxopropyl phosphate + CO2 (R07406, EC 1.1.1.262). Catalysed by 4-hydroxythreonine-4-phosphate dehydrogenase: pdxA.
(6) 3-Amino-2-oxopropyl phosphate => Pyridoxine phosphate. 3-Amino-2-oxopropyl phosphate + 1-Deoxy-D-xylulose 5-phosphate <=> Pyridoxine phosphate + Orthophosphate + 2 H2O (R05838, EC 2.6.99.2). Catalysed by pyridoxine 5-phosphate synthase: pdxJ (ASUIS_0748).
(7) Pyridoxine phosphate => Pyridoxal phosphate. Pyridoxine phosphate + Oxygen <=> Hydrogen peroxide + Pyridoxal phosphate (R00278, EC 1.4.3.5). Catalysed by pyridoxamine 5'-phosphate oxidase: pdxH (ASUIS_1769).

## C1-unit interconversion, prokaryotes (module M00140, partly present)
(1) Tetrahydrofolate => 5,10-Methylenetetrahydrofolate. 5,10-Methylenetetrahydrofolate + Glycine + H2O <=> Tetrahydrofolate + L-Serine (R00945, EC 2.1.2.1). Catalysed by glycine hydroxymethyltransferase: glyA1 (ASUIS_0751), glyA2 (ASUIS_1016).
(2) 5,10-Methylenetetrahydrofolate <=> 5,10-Methenyltetrahydrofolate. 5,10-Methylenetetrahydrofolate + NADP+ <=> 5,10-Methenyltetrahydrofolate + NADPH (R01220, EC 1.5.1.5). Catalysed by methylenetetrahydrofolate dehydrogenase (NADP+) / methenyltetrahydrofolate cyclohydrolase: folD (ASUIS_0735).
(3) 5,10-Methenyltetrahydrofolate <=> 10-Formyltetrahydrofolate. 5,10-Methenyltetrahydrofolate + H2O <=> 10-Formyltetrahydrofolate + H+ (R01655, EC 3.5.4.9). Catalysed by methylenetetrahydrofolate dehydrogenase (NADP+) / methenyltetrahydrofolate cyclohydrolase: folD.
(4) 10-Formyltetrahydrofolate => Tetrahydrofolate. Reaction R00943. No gene is listed for this step.

## Lipoic acid biosynthesis, plants and bacteria, octanoyl-ACP => dihydrolipoyl-E2/H (module M00881, partly present)
(1) Octanoyl-[acp] => [Lipoyl-carrier protein E2]-N6-octanoyl-L-lysine. Reaction R12427. No gene is listed for this step.
(2) [Lipoyl-carrier protein E2]-N6-octanoyl-L-lysine => Enzyme N6-(dihydrolipoyl)lysine. [Lipoyl-carrier protein E2]-N6-octanoyl-L-lysine + [Fe-S] cluster scaffold protein carrying a [4Fe-4S]2+ cluster + 2 S-Adenosyl-L-methionine + 2 Reduced [2Fe-2S] ferredoxin + 8 H+ <=> Enzyme N6-(dihydrolipoyl)lysine + [Fe-S] cluster scaffold protein + 2 Hydrogen sulfide + 4 Fe2+ + 2 L-Methionine + 2 5'-Deoxyadenosine + 2 Oxidized [2Fe-2S] ferredoxin (R12423, EC 2.8.1.8). Catalysed by lipoyl synthase: lipA (ASUIS_1614).
(3) From the substrate of step 1: Octanoyl-[acp] => [Glycine cleavage system H]-N6-octanoyl-L-lysine. Octanoyl-[acp] + Glycine cleavage system H <=> [Glycine cleavage system H]-N6-octanoyl-L-lysine + Acyl-carrier protein (R12428, EC 2.3.1.181). Catalysed by lipoyl(octanoyl) transferase: lplA (ASUIS_1613).
(4) [Glycine cleavage system H]-N6-octanoyl-L-lysine => Dihydrolipoylprotein. [Glycine cleavage system H]-N6-octanoyl-L-lysine + [Fe-S] cluster scaffold protein carrying a [4Fe-4S]2+ cluster + 2 S-Adenosyl-L-methionine + 2 Reduced [2Fe-2S] ferredoxin + 8 H+ <=> Dihydrolipoylprotein + [Fe-S] cluster scaffold protein + 2 Hydrogen sulfide + 4 Fe2+ + 2 L-Methionine + 2 5'-Deoxyadenosine + 2 Oxidized [2Fe-2S] ferredoxin (R12424, EC 2.8.1.8). Catalysed by lipoyl synthase: lipA.

## Further reactions
- Demethylmenaquinol => Menaquinol. Demethylmenaquinol + S-Adenosyl-L-methionine <=> Menaquinol + S-Adenosyl-L-homocysteine (R09736, EC 2.1.1.163). Catalysed by demethylmenaquinone methyltransferase / 2-methoxy-6-polyprenyl-1,4-benzoquinol methylase: ubiE (ASUIS_0542).
- 4-Hydroxybenzoate + all-trans-Polyprenyl diphosphate => 4-Hydroxy-3-polyprenylbenzoate. all-trans-Polyprenyl diphosphate + 4-Hydroxybenzoate <=> 4-Hydroxy-3-polyprenylbenzoate + Diphosphate (R05000, EC 2.5.1.39). Catalysed by 4-hydroxybenzoate polyprenyltransferase: ubiA (ASUIS_0126).
- 4-Hydroxy-3-polyprenylbenzoate => 2-Polyprenylphenol. 2-Polyprenylphenol + CO2 <=> 4-Hydroxy-3-polyprenylbenzoate (R04985, EC 4.1.1.98). Catalysed by 4-hydroxy-3-polyprenylbenzoate decarboxylase: menA (ASUIS_0405); flavin prenyltransferase: ubiX (ASUIS_1583).
- 2-Methoxy-6-all-trans-polyprenyl-1,4-benzoquinol => 5-Methoxy-2-methyl-3-(all-trans-polyprenyl)benzene-1,4-diol. S-Adenosyl-L-methionine + 2-Methoxy-6-all-trans-polyprenyl-1,4-benzoquinol <=> S-Adenosyl-L-homocysteine + 5-Methoxy-2-methyl-3-(all-trans-polyprenyl)benzene-1,4-diol (R09737, EC 2.1.1.201). Catalysed by demethylmenaquinone methyltransferase / 2-methoxy-6-polyprenyl-1,4-benzoquinol methylase: ubiE.
- Coproporphyrin III => Fe-coproporphyrin III. Fe-coproporphyrin III + 2 H+ <=> Coproporphyrin III + Fe2+ (R11329, EC 4.99.1.9). Catalysed by protoporphyrin/coproporphyrin ferrochelatase: hemH1, hemH2.
- 7,8-Dihydroneopterin => 6-(Hydroxymethyl)-7,8-dihydropterin. 7,8-Dihydroneopterin <=> Glycolaldehyde + 6-(Hydroxymethyl)-7,8-dihydropterin (R03504, EC 4.1.2.25). Catalysed by 7,8-dihydroneopterin aldolase/epimerase/oxygenase: folB (ASUIS_2334).
- 6-(Hydroxymethyl)-7,8-dihydropterin => Dihydropteroate. 6-(Hydroxymethyl)-7,8-dihydropterin + 4-Aminobenzoate <=> Dihydropteroate + H2O (R03066, EC 2.5.1.15). Catalysed by dihydropteroate synthase: folP (ASUIS_1309).
- 6-Hydroxymethyl-7,8-dihydropterin diphosphate => Dihydropteroate. 6-Hydroxymethyl-7,8-dihydropterin diphosphate + 4-Aminobenzoate <=> Diphosphate + Dihydropteroate (R03067, EC 2.5.1.15). Catalysed by dihydropteroate synthase: folP.
- Dihydropteroate => Dihydrofolate. ATP + Dihydropteroate + L-Glutamate <=> ADP + Orthophosphate + Dihydrofolate (R02237, EC 6.3.2.12, 6.3.2.17). Catalysed by dihydrofolate synthase / folylpolyglutamate synthase: folC (ASUIS_0480).
- D-Glucose 1-phosphate => UDP-glucose. UTP + D-Glucose 1-phosphate <=> Diphosphate + UDP-glucose (R00289, EC 2.7.7.9). Catalysed by UTP--glucose-1-phosphate uridylyltransferase: galU (ASUIS_1735).
- 6-Amino-6-deoxyfutalosine => Futalosine. 6-Amino-6-deoxyfutalosine + H2O <=> Futalosine + Ammonia (R10695, EC 3.5.4.40). Catalysed by aminodeoxyfutalosine deaminase: ASUIS_0604.
- 8-Amino-7-(carboxyamino)nonanoate => Dethiobiotin. 8-Amino-7-(carboxyamino)nonanoate + ATP <=> Dethiobiotin + ADP + Orthophosphate (R12934, EC 6.3.3.3). Catalysed by dethiobiotin synthetase: bioD.
- Chorismate => 4-Amino-4-deoxychorismate. Chorismate + L-Glutamine <=> 4-Amino-4-deoxychorismate + L-Glutamate (R01716, EC 2.6.1.85). Catalysed by para-aminobenzoate synthetase component I: pabB (ASUIS_0336).
- 4-Amino-4-deoxychorismate => 4-Aminobenzoate. 4-Amino-4-deoxychorismate <=> 4-Aminobenzoate + Pyruvate (R05553, EC 4.1.3.38). Catalysed by 4-amino-4-deoxychorismate lyase: ASUIS_0337.
- GTP => 7,8-Dihydroneopterin 3'-triphosphate. GTP + H2O <=> 7,8-Dihydroneopterin 3'-triphosphate + Formate (R00424, EC 3.5.4.16). Catalysed by GTP cyclohydrolase IA: folE (ASUIS_1884); GTP cyclohydrolase I: ASUIS_2193.
- 7,8-Dihydroneopterin 3'-triphosphate => 6-Pyruvoyltetrahydropterin. 7,8-Dihydroneopterin 3'-triphosphate <=> 6-Pyruvoyltetrahydropterin + Triphosphate (R04286, EC 4.2.3.12). Catalysed by 6-pyruvoyltetrahydropterin/6-carboxytetrahydropterin synthase: queD (ASUIS_2307).
- 4-Methyl-5-(2-phosphooxyethyl)thiazole + 4-Amino-5-hydroxymethyl-2-methylpyrimidine diphosphate => Thiamin monophosphate. 4-Amino-5-hydroxymethyl-2-methylpyrimidine diphosphate + 4-Methyl-5-(2-phosphooxyethyl)thiazole <=> Diphosphate + Thiamin monophosphate (R03223, EC 2.5.1.3). Catalysed by thiamine-phosphate pyrophosphorylase: thiE, ASUIS_2295.
- NAD+ => NADP+. ATP + NAD+ <=> ADP + NADP+ (R00104, EC 2.7.1.23). Catalysed by NAD+ kinase: ppnK (ASUIS_2201).
- Tetrahydrofolate <=> THF-L-glutamate. ATP + Tetrahydrofolate + L-Glutamate <=> ADP + Orthophosphate + THF-L-glutamate (R00942, EC 6.3.2.17). Catalysed by dihydrofolate synthase / folylpolyglutamate synthase: folC.
- 4-Amino-5-hydroxymethyl-2-methylpyrimidine => 4-Amino-2-methyl-5-(phosphooxymethyl)pyrimidine. ATP + 4-Amino-5-hydroxymethyl-2-methylpyrimidine <=> ADP + 4-Amino-2-methyl-5-(phosphooxymethyl)pyrimidine (R03471, EC 2.7.1.49). Catalysed by hydroxymethylpyrimidine/phosphomethylpyrimidine kinase: thiD.
- Enzyme N6-(dihydrolipoyl)lysine <=> Enzyme N6-(lipoyl)lysine. Enzyme N6-(dihydrolipoyl)lysine + NAD+ <=> Enzyme N6-(lipoyl)lysine + NADH + H+ (R07618, EC 1.8.1.4). Catalysed by dihydrolipoyl dehydrogenase: lpdA (ASUIS_1610).
- L-Methionine => S-Adenosyl-L-methionine. Orthophosphate + Diphosphate + S-Adenosyl-L-methionine <=> ATP + L-Methionine + H2O (R00177, EC 2.5.1.6). Catalysed by S-adenosylmethionine synthetase: metK (ASUIS_0567).
- L-Cysteine => [Enzyme]-S-sulfanylcysteine. [Enzyme]-cysteine + L-Cysteine <=> [Enzyme]-S-sulfanylcysteine + L-Alanine (R07460, EC 2.8.1.7). Catalysed by cysteine desulfurase: iscS (ASUIS_0712), ASUIS_0987.
- Reduced FMN => Dimethylbenzimidazole. Reduced FMN + Oxygen <=> Dimethylbenzimidazole + D-Erythrose 4-phosphate + H2O (R09083, EC 1.13.11.79). Catalysed by 5,6-dimethylbenzimidazole synthase: bluB (ASUIS_0093).
- THF-polyglutamate <=> THF-polyglutamate. ATP + THF-polyglutamate(n) + L-Glutamate <=> ADP + Orthophosphate + THF-polyglutamate(n+1) (R04241, EC 6.3.2.17). Catalysed by dihydrofolate synthase / folylpolyglutamate synthase: folC.

## Other genes on the map
- folK (ASUIS_0601): 6-hydroxymethyl-7,8-dihydropterin pyrophosphokinase [K00950; EC 2.7.6.3]

## Modules complete in this genome
- Adenine ribonucleotide biosynthesis, IMP => ADP,ATP (M00049)
- Pyrimidine ribonucleotide biosynthesis, UMP => UDP/UTP,CDP/CTP (M00052)
- NAD biosynthesis, aspartate => quinolinate => NAD (M00115)
- Coenzyme A biosynthesis, pantothenate => CoA (M00120)
- Heme biosynthesis, plants and bacteria, glutamate => heme (M00121)
- Biotin biosynthesis, pimeloyl-ACP/CoA => biotin (M00123)
- Molybdenum cofactor biosynthesis, GTP => molybdenum cofactor (M00880)
- Menaquinone biosynthesis, modified futalosine pathway (M00931)
